AGORA2 Bacillus cereus VD146: Phenylalanine metabolism
Organism: Bacillus cereus VD146
18 reactions and 40 genes.

1. 3-deoxy-D-arabino-heptulosonate 7-phosphate synthetase, EC 4.1.2.15
   D-Erythrose 4-phosphate + Water + Phosphoenolpyruvate => 2-Dehydro-3-deoxy-D-arabino-heptonate 7-phosphate + hydrogenphosphate  (cytosol)
   Genes: unknown genes and IK1_RS14120

2. 3-dehydroquinate synthase, EC 4.2.3.4
   2-Dehydro-3-deoxy-D-arabino-heptonate 7-phosphate => 3-Dehydroquinate + hydrogenphosphate  (cytosol)
   Genes: IK1_RS07690 or WP_002011826.1

3. 3-dehydroquinate dehydratase, irreversible, EC 4.2.1.10
   3-Dehydroquinate => 3-Dehydroshikimate + Water  (cytosol)
   Genes: IK1_RS20335 or WP_002015049.1

4. 3-Dehydroshikimate hydro-lyase, EC 4.2.1.118
   3-Dehydroshikimate => Protocatechuate + Water  (cytosol)
   Genes: WP_002126948.1

5. shikimate dehydrogenase, EC 1.1.1.25
   3-Dehydroshikimate + proton + Nicotinamide adenine dinucleotide phosphate - reduced <=> Nicotinamide adenine dinucleotide phosphate + Shikimate  (cytosol)
   Genes: IK1_RS21005 or WP_002015222.1

6. shikimate kinase, EC 2.7.1.71
   ATP + Shikimate => ADP + proton + Shikimate 5-phosphate  (cytosol)
   Genes: 1053236.3.4854_1.peg

7. 3-phosphoshikimate 1-carboxyvinyltransferase, EC 2.5.1.19
   Phosphoenolpyruvate + Shikimate 5-phosphate <=> 5-O-(1-Carboxyvinyl)-3-phosphoshikimate + hydrogenphosphate  (cytosol)
   Genes: 1053236.3.2187.peg or 1053236.3.3529.peg

8. chorismate synthase, EC 4.2.3.5
   5-O-(1-Carboxyvinyl)-3-phosphoshikimate => chorismate + hydrogenphosphate  (cytosol)
   Genes: 1053236.3.2183_9.peg or 1053236.3.3532_9.peg

9. chorismate mutase, EC 5.4.99.5
   chorismate => Prephenate  (cytosol)
   Genes: 1053236.3.3533_10.peg or 1053236.3.3903_10.peg or 1053236.3.5278_10.peg

10. L-arogenate aminotransferase
   L-Arogenate + 2-Oxoglutarate <=> L-glutamate + Prephenate  (cytosol)
   Genes: WP_016119867.1 or IK1_RS06915

11. Phenylalanine Transaminase, EC 2.6.1.1, 2.6.1.42, 2.6.1.5, 2.6.1.57, 2.6.1.58, 2.6.1.9
   2-Oxoglutarate + L-phenylalanine <=> L-glutamate + keto-phenylpyruvate  (cytosol)
   Genes: 1053236.3.2185_17_20.peg or 1053236.3.2185_17_20.peg or 1053236.3.2214_16_21.peg or 1053236.3.2214_16_21.peg or 1053236.3.2608_21.peg or 1053236.3.3175_21.peg or 1053236.3.3186_21.peg or 1053236.3.3255_21.peg or 1053236.3.3304_21.peg or 1053236.3.3531_17_20.peg or 1053236.3.3531_17_20.peg or 1053236.3.3634_21.peg or 1053236.3.4307_21.peg or 1053236.3.5486_21.peg or 1053236.3.5491_21.peg

12. D-Phenylalanine:2-oxoglutarate aminotransferase
   2-Oxoglutarate + D-Phenylalanine <=> D-Glutamate + keto-phenylpyruvate  (cytosol)
   Genes: WP_002129974.1 or WP_012260874.1

13. Phenylpyruvate:Oxygen Oxidoreductase (Hydroxylating, Decarboxylating), EC 1.13.11.27
   O2 + keto-phenylpyruvate => 2-Hydroxyphenylacetate + Carbon dioxide  (cytosol)
   Genes: (IK1_RS28315 or WP_002124802.1) or (IK1_RS28315 or WP_002124802.1)

14. L-arogenate:2-oxoglutarate aminotransferase, EC 2.6.1.57
   L-Arogenate + Oxaloacetate <=> L-aspartate + Prephenate  (cytosol)
   Genes: 1053236.3.2185_17_20.peg or 1053236.3.2185_17_20.peg or 1053236.3.2214_16_21.peg or 1053236.3.2214_16_21.peg or 1053236.3.2608_21.peg or 1053236.3.3175_21.peg or 1053236.3.3186_21.peg or 1053236.3.3255_21.peg or 1053236.3.3304_21.peg or 1053236.3.3531_17_20.peg or 1053236.3.3531_17_20.peg or 1053236.3.3634_21.peg or 1053236.3.4307_21.peg or 1053236.3.5486_21.peg or 1053236.3.5491_21.peg

15. prephenate dehydratase, EC 4.2.1.51
   proton + Prephenate => Carbon dioxide + Water + keto-phenylpyruvate  (cytosol)
   Genes: 1053236.3.5050_13.peg

16. 3,4-dihydroxy-L-phenylalanine:oxygen oxidoreductase (deaminating)
   2 L-dopa <=> 2 3-(4-hydroxyphenyl)pyruvate + 2 Ammonium  (cytosol)
   Genes: WP_016119870.1

17. HMR_6802, EC 2.1.1.-
   N-methyltyraminium + S-Adenosyl-L-methionine => Hordenine + S-Adenosyl-L-homocysteine + proton  (cytosol)
   Genes: IK1_RS06185 or WP_002186420.1

18. L-Phenylalanine ammonia-lyase
   L-phenylalanine <=> trans-Cinnamate + Ammonium  (cytosol)
   Genes: IK1_RS17200 or WP_002033511.1